191610.3 (emmamglass/ProbioticsAndWomensHealth): Terpenoid backbone biosynthesis
Organism: Corynebacterium atypicum
13 reactions and 12 genes.
The model file names no subsystems; reactions are grouped by the subsystem or pathway that their identifiers have in BiGG, VMH, KEGG or MetaCyc, so a group may be only a fragment of its pathway.
Gene identifiers with a prefix, such as cax:CATYP_03435, appear to be sequence matches in KEGG and can belong to other species.

1. Cdp-Me Kinase, EC 2.7.1.148
   4--cytidine5-diphospho-2-C-methyl-D-erythritol + ATP <-> 2-phospho-4--cytidine5-diphospho-2-C-methyl-D-erythritol + ADP + H+  (cytosol)
   Genes: cax:CATYP_03435

2. 1-Deoxy-D-xylulose-5-phosphate isomeroreductase, EC 1.1.1.267
   2-C-methyl-D-erythritol4-phosphate + NADP <-> NADPH + H+ + 1-deoxy-D-xylulose5-phosphate  (cytosol)
   Genes: cax:CATYP_04100

3. (E)-4-hydroxy-3-methylbut-2-en-1-yl-diphosphate:oxidized ferredoxin, EC 1.17.7.1
   2-C-methyl-D-erythritol2-4-cyclodiphosphate + 2 H+ + 2 Reducedferredoxin <-> H2O + 1-Hydroxy-2-methyl-2-butenyl 4-diphosphate + 2 Oxidizedferredoxin  (cytosol)
   Genes: cax:CATYP_04110

4. (E)-4-hydroxy-3-methylbut-2-en-1-yl diphosphate reductase, EC 1.17.1.2
   1-Hydroxy-2-methyl-2-butenyl 4-diphosphate + NADH + H+ -> DMAPP + H2O + NAD  (cytosol)
   Genes: sth:STH1670 or cvt:B843_05095 or mtho:MOTHE_c13140

5. (2E,6E)-farnesyl diphosphate synthetase, EC 2.5.1.1
   Isopentenyldiphosphate + DMAPP -> PPi + H+ + Geranyldiphosphate  (cytosol)
   Genes: cax:CATYP_07385

6. Z-farnesyl diphosphate synthase, EC 2.5.1.68
   Geranyldiphosphate + Isopentenyldiphosphate -> (2Z,6E)-Farnesyl diphosphate + PPi + H+  (cytosol)
   Genes: cax:CATYP_03660

7. (2E,6E)-farnesyl diphosphate synthase, EC 2.5.1.10
   Isopentenyldiphosphate + Geranyldiphosphate -> PPi + H+ + Farnesyldiphosphate  (cytosol)
   Genes: cax:CATYP_07385

8. Heppp Synthase, EC 2.5.1.30
   Farnesyldiphosphate + 4 Isopentenyldiphosphate -> all-trans-Heptaprenyl diphosphate + 4 PPi + 4 H+  (cytosol)
   Genes: cax:CATYP_01805

9. Trans,Trans-Farnesyl-Diphosphate:Isopentenyl-Diphosphate Farnesyltranstransferase, EC 2.5.1.29
   Isopentenyldiphosphate + Farnesyldiphosphate -> PPi + H+ + Geranylgeranyl diphosphate  (cytosol)
   Genes: cax:CATYP_07385

10. Isopentenylpyrophosphate Isomerase, EC 5.3.3.2
   Isopentenyldiphosphate <-> DMAPP  (cytosol)
   Genes: cax:CATYP_07900

11. (E)-4-hydroxy-3-methylbut-2-en-1-yl diphosphate reductase, EC 1.17.1.2
   NADPH + H+ + 1-Hydroxy-2-methyl-2-butenyl 4-diphosphate -> Isopentenyldiphosphate + H2O + NADP  (cytosol)
   Genes: sth:STH1670 or cvt:B843_05095 or mtho:MOTHE_c13140

12. Di-Trans,Poly-Cis-Decaprenyl-Diphosphate:Isopentenyl-Diphosphate, EC 2.5.1.31
   trans,trans,cis-Geranylgeranyl diphosphate + 7 Isopentenyldiphosphate -> 7 PPi + 7 H+ + Bactoprenyl diphosphate  (cytosol)
   Genes: cax:CATYP_07805

13. 2-C-methyl-D-erythritol 2,4-cyclodiphosphate synthase, EC 4.6.1.12
   CMP + 2-C-methyl-D-erythritol2-4-cyclodiphosphate -> 2-phospho-4--cytidine5-diphospho-2-C-methyl-D-erythritol  (cytosol)
   Genes: cax:CATYP_08975